1262810.0 (lanl/friendlyNets): Fatty acid biosynthesis
Organism: Clostridium sp. CAG:452
3 reactions and 4 genes.
The model file names no subsystems; reactions are grouped by the subsystem or pathway that their identifiers have in BiGG, VMH, KEGG or MetaCyc, so a group may be only a fragment of its pathway.

reaction | equation | compartment | EC | gene rule | PMID
Malonyl-CoA:[acyl-carrier-protein] S-malonyltransferase | Malonyl-CoA + H+ + ACP <-> Malonyl-acyl-carrierprotein- + CoA | cytosol | 2.3.1.39, 2.3.1.85, 2.3.1.86 | CDD27636.1 | -
Palmitate:CoA ligase (AMP-forming) | ATP + CoA + Palmitate -> Palmitoyl-CoA + PPi + AMP + H+ | cytosol | 6.2.1.3 | CDD28336.1 or CDD27088.1 or CDD28080.1 | -
acetyl-CoA:[acyl-carrier-protein] S-acetyltransferase | Acetyl-CoA + ACP <-> Acetyl-ACP + CoA | cytosol | 2.3.1.179, 2.3.1.180, 2.3.1.38 | CDD27636.1 | -